One subsystem of SRR9206304.asm1 (Gibbons-Lab/2021_microbiome_course_data), a genome-scale metabolic model of an organism or community that the file does not name: 11 reactions and 3 genes.
The model file names no subsystems; reactions are grouped by the subsystem or pathway that their identifiers have in BiGG, VMH, KEGG or MetaCyc, so a group may be only a fragment of its pathway.

- H+ + 2 NADPH + 2 4 6 Trinitrotoluene => 4 Hydroxylamino 2 6 dinitrotoluene + H2O + 2 NADP+ in the cytosol. TNT nitroreductase 4 Hydroxylamino 2 6 dinitrotoluene, encoded by k141_153_8.
- 4 Hydroxylamino 2 6 dinitrotoluene + 2 4 6 trinitrotoluene Meisenheimer dihydride complex => N N bis 3 5 dinitrotolyl amine + H2O + Nitrite in the cytosol. 2 4 6 dinitrotoluene meisenheimer dihydrideTNT derived hydroxylamines condensation, spontaneous (no gene).
- N N bis 3 5 dinitrotolyl amine [cytosol] + H+ [periplasm] => N N bis 3 5 dinitrotolyl amine [extracellular space] + H+ [cytosol]. N N bis 3 5 dinitrotolyl  amine extrusion pump, encoded by k141_43_11 and k141_43_12.
- H+ + 2 NADH + 2 4 6 Trinitrotoluene => 4 Hydroxylamino 2 6 dinitrotoluene + H2O + 2 NAD+ in the cytosol. TNT nitroreductase 4 Hydroxylamino 2 6 dinitrotoluene, encoded by k141_153_8.
- H+ + 2 NADPH + 2 4 6 Trinitrotoluene => 2 Hydroxylamino 4 6 dinitrotoluene + H2O + 2 NADP+ in the cytosol. TNT nitroreductase 2 Hydroxylamino 4 6 dinitrotoluene, encoded by k141_153_8.
- 2 Hydroxylamino 4 6 dinitrotoluene + 2 4 6 trinitrotoluene Meisenheimer dihydride complex => N 2 methyl 3 5 dinitrophenyl 4 methyl 3 5 dinitroaniline + H2O + Nitrite in the cytosol. 2 4 6 dinitrotoluene meisenheimer dihydrideTNT derived hydroxylamines condensation, spontaneous (no gene).
- N 2 methyl 3 5 dinitrophenyl 4 methyl 3 5 dinitroaniline [cytosol] + H+ [periplasm] => N 2 methyl 3 5 dinitrophenyl 4 methyl 3 5 dinitroaniline [extracellular space] + H+ [cytosol]. N  2 methyl 3 5 dinitrophenyl  4 methyl 3 5 dinitroaniline extrusion pump, encoded by k141_43_11 and k141_43_12.
- H+ + 2 NADH + 2 4 6 Trinitrotoluene => 2 Hydroxylamino 4 6 dinitrotoluene + H2O + 2 NAD+ in the cytosol. TNT nitroreductase 2 Hydroxylamino 4 6 dinitrotoluene, encoded by k141_153_8.
- H+ + NADPH + 2 2 4 6 Trinitrotoluene => NADP+ + 2 2 4 6 Trinitrotoluene Meisenheimer monohydride complex in the cytosol. TNT nitroreductase Meisenheimer monohydride complex forming, no gene assigned.
- H+ + NADPH + 2 2 4 6 Trinitrotoluene Meisenheimer monohydride complex => NADP+ + 2 2 4 6 trinitrotoluene Meisenheimer dihydride complex in the cytosol. TNT nitroreductase Meisenheimer dihydride complex forming, no gene assigned.
- H+ [periplasm] + 2 4 6 Trinitrotoluene [cytosol] => H+ [cytosol] + 2 4 6 Trinitrotoluene [extracellular space]. 2 4 6 trinitrotoluene extrusion pump, encoded by k141_43_11 and k141_43_12.

Genes: k141_43_11, k141_43_12, k141_153_8

Subsystem: Xenobiotic tolerance